SRR9274935.asm1 (Gibbons-Lab/2021_microbiome_course_data): Valine, leucine, and isoleucine metabolism
Organism: an organism or community that the file does not name
19 reactions and 16 genes.
The model file names no subsystems; reactions are grouped by the subsystem or pathway that their identifiers have in BiGG, VMH, KEGG or MetaCyc, so a group may be only a fragment of its pathway.

1. Acyl CoA dehydrogenase  isobutyryl CoA, EC 1.3.99.2
   2 Isobutyryl-CoA + O2 => 2 2-Methylprop-2-enoyl-CoA + 2 H2O  (cytosol)

2. Dihydroxy-acid dehydratase (2,3-dihydroxy-3-methylbutanoate), EC 4.2.1.9
   (R)-2,3-Dihydroxy-3-methylbutanoate => 3-Methyl-2-oxobutanoate + H2O  (cytosol)
   Genes: k141_8_6

3. 2-isopropylmalate synthase, EC 2.3.3.13
   3-Methyl-2-oxobutanoate + Acetyl-CoA + H2O => 3-Carboxy-3-hydroxy-4-methylpentanoate + Coenzyme A + H+  (cytosol)
   Genes: k141_57_19

4. 2-isopropylmalate hydratase, EC 4.2.1.33
   2-Isopropylmaleate + H2O <=> 3-Carboxy-3-hydroxy-4-methylpentanoate  (cytosol)
   Genes: k141_4_17 or k141_4_18 or (k141_4_17 and k141_4_18)

5. Valine transaminase, EC 2.6.1.42, 2.6.1.6
   2-Oxoglutarate + L-Valine <=> 3-Methyl-2-oxobutanoate + L-Glutamate  (cytosol)
   Genes: k141_39_76

6. Valine-pyruvate aminotransferase, EC 2.6.1.66
   3-Methyl-2-oxobutanoate + L-Alanine <=> Pyruvate + L-Valine  (cytosol)
   Genes: k141_23_54 or k141_53_12

7. 2-aceto-2-hydroxybutanoate synthase, EC 2.2.1.6
   2-Oxobutanoate + H+ + Pyruvate => (S)-2-Aceto-2-hydroxybutanoate + CO2  (cytosol)
   Genes: k141_33_41 or k141_33_42 or (k141_33_41 and k141_33_42)

8. Ketol-acid reductoisomerase (2-Acetolactate), EC 1.1.1.86
   (S)-2-Aceto-2-hydroxybutanoate + H+ + Nicotinamide adenine dinucleotide phosphate - reduced <=> (R)-2,3-Dihydroxy-3-methylpentanoate + Nicotinamide adenine dinucleotide phosphate  (cytosol)
   Genes: k141_57_58 or k141_57_59

9. Dihydroxy-acid dehydratase (2,3-dihydroxy-3-methylpentanoate), EC 4.2.1.9
   (R)-2,3-Dihydroxy-3-methylpentanoate => (S)-3-Methyl-2-oxopentanoate + H2O  (cytosol)
   Genes: k141_8_6

10. Isoleucine transaminase, EC 2.6.1.42
   2-Oxoglutarate + L-Isoleucine <=> (S)-3-Methyl-2-oxopentanoate + L-Glutamate  (cytosol)
   Genes: k141_39_76

11. Leucine transaminase, EC 2.6.1.42, 2.6.1.6, 2.6.1.67
   2-Oxoglutarate + L-Leucine <=> 4-Methyl-2-oxopentanoate + L-Glutamate  (cytosol)
   Genes: k141_39_76

12. Acetolactate synthase, EC 2.2.1.6
   H+ + 2 Pyruvate => (S)-2-Acetolactate + CO2  (cytosol)
   Genes: k141_33_41 or k141_33_42 or (k141_33_41 and k141_33_42)

13. Ketol-acid reductoisomerase (2,3-dihydroxy-3-methylbutanoate), EC 1.1.1.383, 1.1.1.86
   (R)-2,3-Dihydroxy-3-methylbutanoate + Nicotinamide adenine dinucleotide phosphate <=> (S)-2-Acetolactate + H+ + Nicotinamide adenine dinucleotide phosphate - reduced  (cytosol)
   Genes: k141_57_58 or k141_57_59

14. IBHH
   2 methylbutyraldehyde + Nicotinamide adenine dinucleotide - reduced <=> H+ + Isobutanol + Nicotinamide adenine dinucleotide  (cytosol)
   Genes: k141_19_150 or k141_19_59

15. 3-isopropylmalate dehydrogenase, EC 1.1.1.85
   3-Carboxy-2-hydroxy-4-methylpentanoate + Nicotinamide adenine dinucleotide => 3-Carboxy-4-methyl-2-oxopentanoate + H+ + Nicotinamide adenine dinucleotide - reduced  (cytosol)
   Genes: k141_16_14

16. 2-Oxo-4-methyl-3-carboxypentanoate decarboxylation, EC 1.1.1.85
   3-Carboxy-4-methyl-2-oxopentanoate + H+ => 4-Methyl-2-oxopentanoate + CO2  (cytosol)
   Genes: k141_16_14 (can also be spontaneous)

17. 3-isopropylmalate dehydratase, EC 4.2.1.33
   3-Carboxy-2-hydroxy-4-methylpentanoate <=> 2-Isopropylmaleate + H2O  (cytosol)
   Genes: k141_4_17 or k141_4_18 or (k141_4_17 and k141_4_18)

18. L-threonine deaminase, EC 4.3.1.19
   L-Threonine => 2-Oxobutanoate + Ammonium  (cytosol)
   Genes: k141_22_2 or k141_33_41 or k141_33_42 or k141_53_139

19. Isoleucine biosynthesi step i
   2-Oxobutanoate + Hydroxy ethyl Thiamin diphosphate => (S)-2-Aceto-2-hydroxybutanoate + Thiamine diphosphate  (cytosol)
   Genes: k141_33_42 or (k141_33_41 and k141_33_42)